One subsystem of AGORA2 Acinetobacter baumannii 48055, a genome-scale metabolic model of Acinetobacter baumannii 48055, version 2.01: 22 reactions and 25 genes.

1. O-Acetyl-L-homoserine acetate-lyase, EC 2.5.1.49
   O-Acetyl-L-homoserine + Reduced thioredoxin + thiosulfate(2-) ⇌ Acetate + proton + L-homocysteine + Sulfite + Oxidized thioredoxin  (cytosol)
   Genes: H670_RS0113040 or H670_RS0106685

2. cysteine synthase (Thiosulfate), EC 2.5.1.47
   O-Acetyl-L-serine + Reduced thioredoxin + thiosulfate(2-) ⇌ Acetate + L-cysteine + proton + Sulfite + Oxidized thioredoxin  (cytosol)
   Genes: H670_RS0114960

3. Cysteine Desulfhydrase, EC 4.4.1.1
   L-cysteine + Water → Hydrogen sulfide + Ammonium + Pyruvate  (cytosol)
   Genes: H670_RS0107415

4. O-acetylhomoserine (thiol)-lyase, EC 2.5.1.49
   O-Acetyl-L-homoserine + Hydrogen sulfide → Acetate + proton + L-homocysteine  (cytosol)
   Genes: 1293574.3.1316.peg or 1293574.3.2533.peg

5. Adenosylhomocysteinase, EC 3.3.1.1
   S-Adenosyl-L-homocysteine + Water ⇌ Adenosine + L-homocysteine  (cytosol)
   Genes: H670_RS0103530

6. Cystathionine Beta-Synthase, EC 4.2.1.22
   L-homocysteine + L-serine → L-cystathionine + Water  (cytosol)
   Genes: 1293574.3.2908_5.peg or 1293574.3.3234_7.peg

7. cystathionine b-lyase, EC 4.4.1.8
   L-cystathionine + Water → L-homocysteine + Ammonium + Pyruvate  (cytosol)
   Genes: 1293574.3.1459_18.peg

8. homocysteine S-methyltransferase, EC 2.1.1.10
   S-Adenosyl-L-methionine + L-homocysteine → S-Adenosyl-L-homocysteine + proton + L-methionine  (cytosol)
   Genes: 1293574.3.239.peg

9. Methyltransferase, EC 2.1.1.-
   5 Methyltetrahydropteroyltri L glutamate + S-Adenosyl-L-homocysteine + proton ⇌ S-Adenosyl-L-methionine + Tetrahydropteroyltri L glutamate  (cytosol)
   Genes: H670_RS0115145

10. S-adenosylhomocysteine nucleosidase reversible, EC 3.2.2.9
   S-Adenosyl-L-homocysteine + Water ⇌ Adenine + S-Ribosyl-L-homocysteine  (cytosol)
   Genes: H670_RS0108990 and H670_RS0108990

11. Methionine Adenosyltransferase, EC 2.5.1.6
   ATP + Water + L-methionine → S-Adenosyl-L-methionine + hydrogenphosphate + Diphosphate  (cytosol)
   Genes: H670_RS0113825

12. L-methionine-S-oxide reductase, reversible, EC 1.8.4.13, 1.8.4.14
   L-Methionine Sulfoxide + Reduced thioredoxin ⇌ Water + L-methionine + Oxidized thioredoxin  (cytosol)
   Genes: H670_RS0104915

13. Homocysteine Methyltransferase, EC 2.1.1.10
   L-homocysteine + S-Methyl-L-methionine → proton + 2 L-methionine  (cytosol)
   Genes: H670_RS0101245

14. Methionine Synthase, EC 2.1.1.13
   5-Methyltetrahydrofolate + L-homocysteine → proton + L-methionine + 5,6,7,8-Tetrahydrofolate  (cytosol)
   Genes: 1293574.3.288.peg

15. 5 methyltetrahydropteroyltriglutamate homocysteine S methyltransferase, EC 2.1.1.14
   5 Methyltetrahydropteroyltri L glutamate + L-homocysteine → L-methionine + Tetrahydropteroyltri L glutamate  (cytosol)
   Genes: 1293574.3.2937_18.peg

16. cysteine synthase, EC 2.5.1.47
   O-Acetyl-L-serine + Hydrogen sulfide → Acetate + L-cysteine + proton  (cytosol)
   Genes: 1293574.3.2908_5.peg or 1293574.3.3234_7.peg

17. O-succinylhomoserine lyase (H2S), irreversible, EC 4.2.99.9
   Hydrogen sulfide + O-Succinyl-L-homoserine → proton + L-homocysteine + Succinate  (cytosol)
   Genes: H670_RS0106685 or H670_RS0113040

18. homoserine O-succinyltransferase, EC 2.3.1.46
   L-homoserine + Succinyl-CoA → Coenzyme A + O-Succinyl-L-homoserine  (cytosol)
   Genes: 1293574.3.978.peg

19. RE3009C
   Phosphoadenosine phosphosulfate + Reduced thioredoxin → 2 proton + adenosine 3,5-bismonophosphate(4-) + Sulfite + Oxidized thioredoxin  (cytosol)
   Genes: H670_RS0111305 and (H670_RS0111305 or H670_RS0115020)

20. Serine acetyltransferase (EC 2.3.1.30)
   Acetyl-CoA + L-serine → O-Acetyl-L-serine + Coenzyme A  (cytosol)
   Genes: 1293574.3.2131_1.peg or 1293574.3.2754_1.peg

21. 2-keto-4-methylthiobutyrate transamination, EC 2.6.1.5, 2.6.1.57
   2-keto-4-methylthiobutyrate + L-glutamate → 2-Oxoglutarate + L-methionine  (cytosol)
   Genes: H670_RS0105935

22. L-Serine Ammonia-Lyase Ec:4.3.1.17
   L-serine → Ammonium + Pyruvate  (cytosol)
   Genes: H670_RS0110355 and H670_RS0110355

Subsystem: Methionine and cysteine metabolism